Biosynthesis of amino acids - Methanohalophilus halophilus
KEGG pathway mhaz01230
Organism: Methanohalophilus halophilus (Prokaryotes > Archaea > Methanobacteriota > Methanohalophilus)
Genes are placed on KEGG's reference pathway by orthology. The organism may not use every step.
Class: Pathway map

[Valine/isoleucine biosynthesis, pyruvate => valine / 2-oxobutanoate => isoleucine (module M00019, complete in this genome)]
1. Pyruvate => (S)-2-Acetolactate. (S)-2-Acetolactate + CO2 <=> 2 Pyruvate (R00226, EC 2.2.1.6). Catalysed by acetolactate synthase I/II/III large subunit: BHR79_02700, BHR79_09350; acetolactate synthase I/III small subunit: BHR79_09355.
2. (S)-2-Acetolactate <=> 3-Hydroxy-3-methyl-2-oxobutanoic acid (R05071, EC 1.1.1.86). Catalysed by ketol-acid reductoisomerase: BHR79_09360.
3. 3-Hydroxy-3-methyl-2-oxobutanoic acid => (R)-2,3-Dihydroxy-3-methylbutanoate. (R)-2,3-Dihydroxy-3-methylbutanoate + NADP+ <=> 3-Hydroxy-3-methyl-2-oxobutanoic acid + NADPH + H+ (R04440, EC 1.1.1.86). Catalysed by ketol-acid reductoisomerase: BHR79_09360.
* Alternative to steps 2-3: (S)-2-Acetolactate => (R)-2,3-Dihydroxy-3-methylbutanoate. (R)-2,3-Dihydroxy-3-methylbutanoate + NADP+ <=> (S)-2-Acetolactate + NADPH + H+ (R04439, EC 1.1.1.86). Catalysed by ketol-acid reductoisomerase: BHR79_09360.
4. (R)-2,3-Dihydroxy-3-methylbutanoate => 3-Methyl-2-oxobutanoic acid. (R)-2,3-Dihydroxy-3-methylbutanoate <=> 3-Methyl-2-oxobutanoic acid + H2O (R04441, EC 4.2.1.9). Catalysed by dihydroxy-acid dehydratase: BHR79_01470.
5. 3-Methyl-2-oxobutanoic acid <=> L-Valine. L-Valine + 2-Oxoglutarate <=> 3-Methyl-2-oxobutanoic acid + L-Glutamate (R01214, EC 2.6.1.42). Catalysed by branched-chain amino acid aminotransferase: BHR79_04460.
6. New starting compound: 2-Oxobutanoate => (S)-2-Aceto-2-hydroxybutanoate. Pyruvate + 2-Oxobutanoate <=> (S)-2-Aceto-2-hydroxybutanoate + CO2 (R08648, EC 2.2.1.6). Catalysed by acetolactate synthase I/II/III large subunit: BHR79_02700, BHR79_09350; acetolactate synthase I/III small subunit: BHR79_09355.
7. (S)-2-Aceto-2-hydroxybutanoate <=> (R)-3-Hydroxy-3-methyl-2-oxopentanoate (R05069, EC 1.1.1.86). Catalysed by ketol-acid reductoisomerase: BHR79_09360.
8. (R)-3-Hydroxy-3-methyl-2-oxopentanoate => (R)-2,3-Dihydroxy-3-methylpentanoate. (R)-2,3-Dihydroxy-3-methylpentanoate + NADP+ <=> (R)-3-Hydroxy-3-methyl-2-oxopentanoate + NADPH + H+ (R05068, EC 1.1.1.86). Catalysed by ketol-acid reductoisomerase: BHR79_09360.
9. (R)-2,3-Dihydroxy-3-methylpentanoate => (S)-3-Methyl-2-oxopentanoic acid. (R)-2,3-Dihydroxy-3-methylpentanoate <=> (S)-3-Methyl-2-oxopentanoic acid + H2O (R05070, EC 4.2.1.9). Catalysed by dihydroxy-acid dehydratase: BHR79_01470.
10. (S)-3-Methyl-2-oxopentanoic acid <=> L-Isoleucine. L-Isoleucine + 2-Oxoglutarate <=> (S)-3-Methyl-2-oxopentanoic acid + L-Glutamate (R02199, EC 2.6.1.42). Catalysed by branched-chain amino acid aminotransferase: BHR79_04460.

[Glycolysis, core module involving three-carbon compounds (module M00002, complete in this genome)]
1. Glycerone phosphate <=> D-Glyceraldehyde 3-phosphate. D-Glyceraldehyde 3-phosphate <=> Glycerone phosphate (R01015, EC 5.3.1.1). Catalysed by triosephosphate isomerase (TIM): BHR79_02335.
2. D-Glyceraldehyde 3-phosphate <=> 3-Phospho-D-glyceroyl phosphate. D-Glyceraldehyde 3-phosphate + Orthophosphate + NAD+ <=> 3-Phospho-D-glyceroyl phosphate + NADH + H+ (R01061, EC 1.2.1.59). Catalysed by glyceraldehyde-3-phosphate dehydrogenase (NAD(P)+) (phosphorylating): BHR79_07740. Alternatively: D-Glyceraldehyde 3-phosphate + Orthophosphate + NADP+ <=> 3-Phospho-D-glyceroyl phosphate + NADPH + H+ (R01063, EC 1.2.1.59). Catalysed by glyceraldehyde-3-phosphate dehydrogenase (NAD(P)+) (phosphorylating): BHR79_07740.
3. 3-Phospho-D-glyceroyl phosphate <=> 3-Phospho-D-glycerate. ATP + 3-Phospho-D-glycerate <=> ADP + 3-Phospho-D-glyceroyl phosphate (R01512, EC 2.7.2.3). Catalysed by phosphoglycerate kinase: BHR79_05460.
4. 3-Phospho-D-glycerate <=> 2-Phospho-D-glycerate. 2-Phospho-D-glycerate <=> 3-Phospho-D-glycerate (R01518, EC 5.4.2.12). Catalysed by 2,3-bisphosphoglycerate-independent phosphoglycerate mutase: BHR79_04430; 2,3-bisphosphoglycerate-independent phosphoglycerate mutase: BHR79_02395.
5. 2-Phospho-D-glycerate <=> Phosphoenolpyruvate. 2-Phospho-D-glycerate <=> Phosphoenolpyruvate + H2O (R00658, EC 4.2.1.11). Catalysed by enolase 1/2/3: BHR79_03685.
6. Phosphoenolpyruvate => Pyruvate. ATP + Pyruvate <=> ADP + Phosphoenolpyruvate (R00200, EC 2.7.1.40). Catalysed by pyruvate kinase: BHR79_08970.

[Tryptophan biosynthesis, chorismate => tryptophan (module M00023, complete in this genome)]
1. Chorismate => Anthranilate. Chorismate + Ammonia <=> Anthranilate + Pyruvate + H2O (R00985, EC 4.1.3.27). Catalysed by anthranilate synthase component I: BHR79_06195; anthranilate synthase component II: BHR79_06190. Alternatively: Chorismate + L-Glutamine <=> Anthranilate + Pyruvate + L-Glutamate (R00986, EC 4.1.3.27). Catalysed by anthranilate synthase component I: BHR79_06195; anthranilate synthase component II: BHR79_06190.
2. Anthranilate => N-(5-Phospho-D-ribosyl)anthranilate. N-(5-Phospho-D-ribosyl)anthranilate + Diphosphate <=> Anthranilate + 5-Phospho-alpha-D-ribose 1-diphosphate (R01073, EC 2.4.2.18). Catalysed by anthranilate phosphoribosyltransferase: BHR79_06205.
3. N-(5-Phospho-D-ribosyl)anthranilate <=> 1-(2-Carboxyphenylamino)-1-deoxy-D-ribulose 5-phosphate (R03509, EC 5.3.1.24). Catalysed by phosphoribosylanthranilate isomerase: BHR79_06200.
4. 1-(2-Carboxyphenylamino)-1-deoxy-D-ribulose 5-phosphate => Indoleglycerol phosphate. 1-(2-Carboxyphenylamino)-1-deoxy-D-ribulose 5-phosphate <=> Indoleglycerol phosphate + CO2 + H2O (R03508, EC 4.1.1.48). Catalysed by indole-3-glycerol phosphate synthase: BHR79_07520.
5. Indoleglycerol phosphate => L-Tryptophan. L-Serine + Indoleglycerol phosphate <=> L-Tryptophan + D-Glyceraldehyde 3-phosphate + H2O (R02722, EC 4.2.1.20). Catalysed by tryptophan synthase alpha chain: BHR79_07510; tryptophan synthase beta chain: BHR79_07515; tryptophan synthase beta chain: BHR79_00585.

[Ornithine biosynthesis, glutamate => ornithine (module M00028, complete in this genome)]
1. L-Glutamate => N-Acetyl-L-glutamate. Acetyl-CoA + L-Glutamate <=> CoA + N-Acetyl-L-glutamate (R00259, EC 2.3.1.1). Catalysed by amino-acid N-acetyltransferase: BHR79_05005, BHR79_07385; glutamate N-acetyltransferase / amino-acid N-acetyltransferase: BHR79_05485.
2. N-Acetyl-L-glutamate => N-Acetyl-L-glutamate 5-phosphate. ATP + N-Acetyl-L-glutamate <=> ADP + N-Acetyl-L-glutamate 5-phosphate (R02649, EC 2.7.2.8). Catalysed by acetylglutamate kinase: BHR79_07410.
3. N-Acetyl-L-glutamate 5-phosphate => N-Acetyl-L-glutamate 5-semialdehyde. N-Acetyl-L-glutamate 5-semialdehyde + Orthophosphate + NADP+ <=> N-Acetyl-L-glutamate 5-phosphate + NADPH + H+ (R03443, EC 1.2.1.38). Catalysed by N-acetyl-gamma-glutamyl-phosphate reductase: BHR79_05475.
4. N-Acetyl-L-glutamate 5-semialdehyde => N-Acetylornithine. N-Acetylornithine + 2-Oxoglutarate <=> N-Acetyl-L-glutamate 5-semialdehyde + L-Glutamate (R02283, EC 2.6.1.11). Catalysed by acetylornithine/N-succinyldiaminopimelate aminotransferase: BHR79_01300.
5. N-Acetylornithine => L-Ornithine. N-Acetylornithine + L-Glutamate <=> L-Ornithine + N-Acetyl-L-glutamate (R02282, EC 2.3.1.35). Catalysed by glutamate N-acetyltransferase / amino-acid N-acetyltransferase: BHR79_05485.

[Citrate cycle, first carbon oxidation, oxaloacetate => 2-oxoglutarate (module M00010, complete in this genome)]
1. Oxaloacetate + Acetyl-CoA => Citrate. Citrate + CoA <=> Acetyl-CoA + H2O + Oxaloacetate (R00351, EC 2.3.3.3). Catalysed by citrate (Re)-synthase: BHR79_00505.
2. Citrate => Isocitrate. Citrate <=> cis-Aconitate + H2O (R01325, EC 4.2.1.3). Catalysed by aconitate hydratase: BHR79_01030. Then: Isocitrate <=> cis-Aconitate + H2O (R01900, EC 4.2.1.3). Catalysed by aconitate hydratase: BHR79_01030. Alternatively: Citrate <=> Isocitrate (R01324, EC 4.2.1.3). Catalysed by aconitate hydratase: BHR79_01030.
3. Isocitrate => 2-Oxoglutarate. Isocitrate + NAD+ <=> 2-Oxoglutarate + CO2 + NADH + H+ (R00709, EC 1.1.1.41). Catalysed by isocitrate dehydrogenase (NAD+): BHR79_00500.

[Proline biosynthesis, glutamate => proline (module M00015, complete in this genome)]
1. L-Glutamate => L-Glutamyl 5-phosphate. ATP + L-Glutamate <=> ADP + L-Glutamyl 5-phosphate (R00239, EC 2.7.2.11). Catalysed by glutamate 5-kinase: BHR79_00320.
2. L-Glutamyl 5-phosphate => L-Glutamate 5-semialdehyde. L-Glutamate 5-semialdehyde + Orthophosphate + NADP+ <=> L-Glutamyl 5-phosphate + NADPH + H+ (R03313, EC 1.2.1.41). Catalysed by glutamate-5-semialdehyde dehydrogenase: BHR79_00315.
3. L-Glutamate 5-semialdehyde => (S)-1-Pyrroline-5-carboxylate. L-Glutamate 5-semialdehyde <=> (S)-1-Pyrroline-5-carboxylate + H2O (R03314). Non-enzymatic.
4. (S)-1-Pyrroline-5-carboxylate => L-Proline. L-Proline + NADP+ <=> (S)-1-Pyrroline-5-carboxylate + NADPH + H+ (R01251, EC 1.5.1.2). Catalysed by pyrroline-5-carboxylate reductase: BHR79_02015.

[Isoleucine biosynthesis, pyruvate => 2-oxobutanoate (module M00535, complete in this genome)]
1. Pyruvate => (R)-2-Methylmalate. Acetyl-CoA + Pyruvate + H2O <=> (R)-2-Methylmalate + CoA (R07399, EC 2.3.3.21). Catalysed by (R)-citramalate synthase: BHR79_09345.
2. (R)-2-Methylmalate => 2-Methylmaleate. (R)-2-Methylmalate <=> 2-Methylmaleate + H2O (R03896, EC 4.2.1.35). Catalysed by 3-isopropylmalate/(R)-2-methylmalate dehydratase large subunit: BHR79_04275; 3-isopropylmalate/(R)-2-methylmalate dehydratase small subunit: BHR79_03860.
3. 2-Methylmaleate => D-erythro-3-Methylmalate. 2-Methylmaleate + H2O <=> D-erythro-3-Methylmalate (R03898, EC 4.2.1.35). Catalysed by 3-isopropylmalate/(R)-2-methylmalate dehydratase large subunit: BHR79_04275; 3-isopropylmalate/(R)-2-methylmalate dehydratase small subunit: BHR79_03860.
4. D-erythro-3-Methylmalate => 2-Oxobutanoate. Reaction R00994. No gene is listed for this step.

[Pentose phosphate pathway, archaea, fructose-6P => ribose-5P (module M00580, complete in this genome)]
1. D-Fructose 6-phosphate <=> D-arabino-Hex-3-ulose 6-phosphate. D-arabino-Hex-3-ulose 6-phosphate <=> D-Fructose 6-phosphate (R05339, EC 5.3.1.27). Catalysed by 6-phospho-3-hexuloisomerase: BHR79_04305; 3-hexulose-6-phosphate synthase / 6-phospho-3-hexuloisomerase: BHR79_07435.
2. D-arabino-Hex-3-ulose 6-phosphate <=> D-Ribulose 5-phosphate. D-Ribulose 5-phosphate + Formaldehyde <=> D-arabino-Hex-3-ulose 6-phosphate (R05338, EC 4.1.2.43). Catalysed by bifunctional enzyme Fae/Hps: BHR79_02340; 3-hexulose-6-phosphate synthase / 6-phospho-3-hexuloisomerase: BHR79_07435.
3. D-Ribulose 5-phosphate <=> D-Ribose 5-phosphate. D-Ribose 5-phosphate <=> D-Ribulose 5-phosphate (R01056, EC 5.3.1.6). Catalysed by ribose 5-phosphate isomerase A: BHR79_09290.

[Arginine biosynthesis, ornithine => arginine (module M00844, complete in this genome)]
1. Carbamoyl phosphate + L-Ornithine => L-Citrulline. Carbamoyl phosphate + L-Ornithine <=> Orthophosphate + L-Citrulline (R01398, EC 2.1.3.3). Catalysed by ornithine carbamoyltransferase: BHR79_00355.
2. L-Citrulline + L-Aspartate => N-(L-Arginino)succinate. ATP + L-Citrulline + L-Aspartate <=> AMP + Diphosphate + N-(L-Arginino)succinate (R01954, EC 6.3.4.5). Catalysed by argininosuccinate synthase: BHR79_08765.
3. N-(L-Arginino)succinate => L-Arginine + Fumarate. N-(L-Arginino)succinate <=> Fumarate + L-Arginine (R01086, EC 4.3.2.1). Catalysed by argininosuccinate lyase: BHR79_06690.

[Lysine biosynthesis, DAP aminotransferase pathway, aspartate => lysine (module M00527, partly present)]
1. L-Aspartate => 4-Phospho-L-aspartate. ATP + L-Aspartate <=> ADP + 4-Phospho-L-aspartate (R00480, EC 2.7.2.4). Catalysed by aspartate kinase: BHR79_02405.
2. 4-Phospho-L-aspartate => L-Aspartate 4-semialdehyde. L-Aspartate 4-semialdehyde + Orthophosphate + NADP+ <=> 4-Phospho-L-aspartate + NADPH + H+ (R02291, EC 1.2.1.11). Catalysed by aspartate-semialdehyde dehydrogenase: BHR79_07670.
3. L-Aspartate 4-semialdehyde => (2S,4S)-4-Hydroxy-2,3,4,5-tetrahydrodipicolinate. L-Aspartate 4-semialdehyde + Pyruvate <=> (2S,4S)-4-Hydroxy-2,3,4,5-tetrahydrodipicolinate + H2O (R10147, EC 4.3.3.7). Catalysed by 4-hydroxy-tetrahydrodipicolinate synthase: BHR79_07455.
4. (2S,4S)-4-Hydroxy-2,3,4,5-tetrahydrodipicolinate => 2,3,4,5-Tetrahydrodipicolinate. 2,3,4,5-Tetrahydrodipicolinate + NAD+ + H2O <=> (2S,4S)-4-Hydroxy-2,3,4,5-tetrahydrodipicolinate + NADH + H+ (R04198, EC 1.17.1.8). Catalysed by 4-hydroxy-tetrahydrodipicolinate reductase: BHR79_07450. Alternatively: 2,3,4,5-Tetrahydrodipicolinate + NADP+ + H2O <=> (2S,4S)-4-Hydroxy-2,3,4,5-tetrahydrodipicolinate + NADPH + H+ (R04199, EC 1.17.1.8). Catalysed by 4-hydroxy-tetrahydrodipicolinate reductase: BHR79_07450.
5. 2,3,4,5-Tetrahydrodipicolinate => LL-2,6-Diaminoheptanedioate. LL-2,6-Diaminoheptanedioate + 2-Oxoglutarate <=> 2,3,4,5-Tetrahydrodipicolinate + L-Glutamate + H2O (R07613, EC 2.6.1.83). Catalysed by LL-diaminopimelate aminotransferase: BHR79_06720.
6. LL-2,6-Diaminoheptanedioate => meso-2,6-Diaminoheptanedioate. Reaction R02735. No gene is listed for this step.
7. meso-2,6-Diaminoheptanedioate => L-Lysine. meso-2,6-Diaminoheptanedioate <=> L-Lysine + CO2 (R00451, EC 4.1.1.20). Catalysed by diaminopimelate decarboxylase: BHR79_09095.

[Histidine biosynthesis, PRPP => histidine (module M00026, partly present)]
1. 5-Phospho-alpha-D-ribose 1-diphosphate => 1-(5-Phospho-D-ribosyl)-ATP. 1-(5-Phospho-D-ribosyl)-ATP + Diphosphate <=> ATP + 5-Phospho-alpha-D-ribose 1-diphosphate (R01071, EC 2.4.2.17). Catalysed by ATP phosphoribosyltransferase: BHR79_05535.
2. 1-(5-Phospho-D-ribosyl)-ATP => Phosphoribosyl-AMP. 1-(5-Phospho-D-ribosyl)-ATP + H2O <=> Phosphoribosyl-AMP + Diphosphate (R04035, EC 3.6.1.31). Catalysed by phosphoribosyl-ATP pyrophosphohydrolase: BHR79_04285.
3. Phosphoribosyl-AMP => 5-(5-Phospho-D-ribosylaminoformimino)-1-(5-phosphoribosyl)-imidazole-4-carboxamide. Phosphoribosyl-AMP + H2O <=> 5-(5-Phospho-D-ribosylaminoformimino)-1-(5-phosphoribosyl)-imidazole-4-carboxamide (R04037, EC 3.5.4.19). Catalysed by phosphoribosyl-AMP cyclohydrolase: BHR79_03980.
4. 5-(5-Phospho-D-ribosylaminoformimino)-1-(5-phosphoribosyl)-imidazole-4-carboxamide <=> N-(5'-Phospho-D-1'-ribulosylformimino)-5-amino-1-(5''-phospho-D-ribosyl)-4-imidazolecarboxamide (R04640, EC 5.3.1.16). Catalysed by phosphoribosylformimino-5-aminoimidazole carboxamide ribotide isomerase: BHR79_03750, BHR79_05530.
5. N-(5'-Phospho-D-1'-ribulosylformimino)-5-amino-1-(5''-phospho-D-ribosyl)-4-imidazolecarboxamide => D-erythro-1-(Imidazol-4-yl)glycerol 3-phosphate. N-(5'-Phospho-D-1'-ribulosylformimino)-5-amino-1-(5''-phospho-D-ribosyl)-4-imidazolecarboxamide + L-Glutamine <=> D-erythro-1-(Imidazol-4-yl)glycerol 3-phosphate + 1-(5'-Phosphoribosyl)-5-amino-4-imidazolecarboxamide + L-Glutamate (R04558, EC 4.3.2.10). Catalysed by imidazole glycerol-phosphate synthase subunit HisF: BHR79_04165; imidazole glycerol-phosphate synthase subunit HisH: BHR79_04005.
6. D-erythro-1-(Imidazol-4-yl)glycerol 3-phosphate => 3-(Imidazol-4-yl)-2-oxopropyl phosphate. D-erythro-1-(Imidazol-4-yl)glycerol 3-phosphate <=> 3-(Imidazol-4-yl)-2-oxopropyl phosphate + H2O (R03457, EC 4.2.1.19). Catalysed by imidazoleglycerol-phosphate dehydratase: BHR79_05525.
7. 3-(Imidazol-4-yl)-2-oxopropyl phosphate => L-Histidinol phosphate. L-Histidinol phosphate + 2-Oxoglutarate <=> 3-(Imidazol-4-yl)-2-oxopropyl phosphate + L-Glutamate (R03243, EC 2.6.1.9). Catalysed by histidinol-phosphate aminotransferase: BHR79_01295.
8. L-Histidinol phosphate => L-Histidinol. Reaction R03013. No gene is listed for this step.
9. L-Histidinol => L-Histidinal. L-Histidinol + NAD+ <=> L-Histidinal + NADH + H+ (R03012, EC 1.1.1.23). Catalysed by histidinol dehydrogenase: BHR79_00605.
10. L-Histidinal => L-Histidine. L-Histidinal + H2O + NAD+ <=> L-Histidine + NADH + H+ (R01163, EC 1.1.1.23). Catalysed by histidinol dehydrogenase: BHR79_00605.

[Methionine biosynthesis, aspartate => homoserine => methionine (module M00017, partly present)]
1. L-Aspartate => 4-Phospho-L-aspartate. Reaction R00480 (BHR79_02405), as in step 1 of module M00527.
2. 4-Phospho-L-aspartate => L-Aspartate 4-semialdehyde. Reaction R02291 (BHR79_07670), as in step 2 of module M00527.
3. L-Aspartate 4-semialdehyde => L-Homoserine. L-Homoserine + NAD+ <=> L-Aspartate 4-semialdehyde + NADH + H+ (R01773, EC 1.1.1.3). Catalysed by homoserine dehydrogenase: BHR79_00565. Alternatively: L-Homoserine + NADP+ <=> L-Aspartate 4-semialdehyde + NADPH + H+ (R01775, EC 1.1.1.3). Catalysed by homoserine dehydrogenase: BHR79_00565.
4. L-Homoserine => O-Succinyl-L-homoserine. Succinyl-CoA + L-Homoserine <=> CoA + O-Succinyl-L-homoserine (R01777, EC 2.3.1.46). Catalysed by homoserine O-acetyltransferase/O-succinyltransferase: BHR79_01575.
5. O-Succinyl-L-homoserine => L-Cystathionine. Reaction R03260. No gene is listed for this step.
6. From the product of step 3: L-Homoserine => O-Phospho-L-homoserine. Reaction R01771. No gene is listed for this step.
7. O-Phospho-L-homoserine => L-Cystathionine. Reaction R13363. No gene is listed for this step.
8. L-Cystathionine => L-Homocysteine. Reaction R01286. No gene is listed for this step.
9. L-Homocysteine => L-Methionine. 5-Methyltetrahydropteroyltri-L-glutamate + L-Homocysteine <=> Tetrahydropteroyltri-L-glutamate + L-Methionine (R04405, EC 2.1.1.14). Catalysed by 5-methyltetrahydropteroyltriglutamate--homocysteine methyltransferase: BHR79_03420.

[Shikimate pathway, phosphoenolpyruvate + erythrose-4P => chorismate (module M00022, partly present)]
1. Phosphoenolpyruvate + D-Erythrose 4-phosphate => 2-Dehydro-3-deoxy-D-arabino-heptonate 7-phosphate. Reaction R01826. No gene is listed for this step.
2. 2-Dehydro-3-deoxy-D-arabino-heptonate 7-phosphate => 3-Dehydroquinate. Reaction R03083. No gene is listed for this step.
3. 3-Dehydroquinate => 3-Dehydroshikimate. 3-Dehydroquinate <=> 3-Dehydroshikimate + H2O (R03084, EC 4.2.1.10). Catalysed by 3-dehydroquinate dehydratase I: BHR79_02315.
4. 3-Dehydroshikimate => Shikimate. Shikimate + NADP+ <=> 3-Dehydroshikimate + NADPH + H+ (R02413, EC 1.1.1.25). Catalysed by shikimate dehydrogenase: BHR79_02320.
5. Shikimate => Shikimate 3-phosphate. ATP + Shikimate <=> ADP + Shikimate 3-phosphate (R02412, EC 2.7.1.71). Catalysed by shikimate kinase: BHR79_08450, BHR79_08650.
6. Shikimate 3-phosphate => 5-O-(1-Carboxyvinyl)-3-phosphoshikimate. Phosphoenolpyruvate + Shikimate 3-phosphate <=> Orthophosphate + 5-O-(1-Carboxyvinyl)-3-phosphoshikimate (R03460, EC 2.5.1.19). Catalysed by 3-phosphoshikimate 1-carboxyvinyltransferase: BHR79_00520.
7. 5-O-(1-Carboxyvinyl)-3-phosphoshikimate => Chorismate. 5-O-(1-Carboxyvinyl)-3-phosphoshikimate <=> Chorismate + Orthophosphate (R01714, EC 4.2.3.5). Catalysed by chorismate synthase: BHR79_06725.

[Phenylalanine biosynthesis, chorismate => phenylpyruvate => phenylalanine (module M00024, partly present)]
1. Chorismate <=> Prephenate (R01715, EC 5.4.99.5). Catalysed by chorismate mutase: BHR79_08455.
2. Prephenate => Phenylpyruvate. Prephenate <=> Phenylpyruvate + H2O + CO2 (R01373, EC 4.2.1.51). Catalysed by prephenate dehydratase: BHR79_08730.
3. Phenylpyruvate => L-Phenylalanine. L-Phenylalanine + 2-Oxoglutarate <=> Phenylpyruvate + L-Glutamate (R00694, EC 2.6.1.1, 2.6.1.9). Catalysed by aspartate aminotransferase: BHR79_04300, BHR79_07930; histidinol-phosphate aminotransferase: BHR79_01295.

[Tyrosine biosynthesis, chorismate => HPP => tyrosine (module M00025, partly present)]
1. Chorismate => Prephenate. Reaction R01715 (BHR79_08455), as in step 1 of module M00024.
2. Prephenate => 3-(4-Hydroxyphenyl)pyruvate. Prephenate + NAD+ <=> 3-(4-Hydroxyphenyl)pyruvate + CO2 + NADH + H+ (R01728, EC 1.3.1.12). Catalysed by prephenate dehydrogenase: BHR79_02325.
3. 3-(4-Hydroxyphenyl)pyruvate => L-Tyrosine. L-Tyrosine + 2-Oxoglutarate <=> 3-(4-Hydroxyphenyl)pyruvate + L-Glutamate (R00734, EC 2.6.1.1, 2.6.1.9). Catalysed by aspartate aminotransferase: BHR79_04300, BHR79_07930; histidinol-phosphate aminotransferase: BHR79_01295.

[Serine biosynthesis, glycerate-3P => serine (module M00020, partly present)]
1. 3-Phospho-D-glycerate <=> 3-Phosphonooxypyruvate. 3-Phospho-D-glycerate + NAD+ <=> 3-Phosphonooxypyruvate + NADH + H+ (R01513, EC 1.1.1.95). Catalysed by D-3-phosphoglycerate dehydrogenase / 2-oxoglutarate reductase: BHR79_06035.
2. 3-Phosphonooxypyruvate <=> O-Phospho-L-serine. Reaction R04173. No gene is listed for this step.
3. O-Phospho-L-serine => L-Serine. O-Phospho-L-serine + H2O <=> L-Serine + Orthophosphate (R00582, EC 3.1.3.3). Catalysed by phosphoserine phosphatase: BHR79_10210.

[Further reactions]
* N-Succinyl-2-L-amino-6-oxoheptanedioate => N-Succinyl-LL-2,6-diaminoheptanedioate. N-Succinyl-LL-2,6-diaminoheptanedioate + 2-Oxoglutarate <=> N-Succinyl-2-L-amino-6-oxoheptanedioate + L-Glutamate (R04475, EC 2.6.1.17). Catalysed by acetylornithine/N-succinyldiaminopimelate aminotransferase: BHR79_01300.
* L-Methionine => S-Adenosyl-L-methionine. Orthophosphate + Diphosphate + S-Adenosyl-L-methionine <=> ATP + L-Methionine + H2O (R00177, EC 2.5.1.6). Catalysed by S-adenosylmethionine synthetase: BHR79_00810, BHR79_05540.
* 2-Oxoglutarate + Acetyl-CoA => (R)-2-Hydroxybutane-1,2,4-tricarboxylate. Acetyl-CoA + H2O + 2-Oxoglutarate <=> (R)-2-Hydroxybutane-1,2,4-tricarboxylate + CoA (R00271, EC 2.3.3.14). Catalysed by methanogen homocitrate synthase: aksA (BHR79_07725).
* (R)-2-Hydroxybutane-1,2,4-tricarboxylate => (Z)-But-1-ene-1,2,4-tricarboxylate. (R)-2-Hydroxybutane-1,2,4-tricarboxylate <=> (Z)-But-1-ene-1,2,4-tricarboxylate + H2O (R03444, EC 4.2.1.114). Catalysed by methanogen homoaconitase large subunit: BHR79_01390; methanogen homoaconitase small subunit: BHR79_02815.
* (Z)-But-1-ene-1,2,4-tricarboxylate => Homoisocitrate. Homoisocitrate <=> (Z)-But-1-ene-1,2,4-tricarboxylate + H2O (R04371, EC 4.2.1.114). Catalysed by methanogen homoaconitase large subunit: BHR79_01390; methanogen homoaconitase small subunit: BHR79_02815.
* (R)-2-Hydroxybutane-1,2,4-tricarboxylate <=> Homoisocitrate (R09720, EC 4.2.1.114). Catalysed by methanogen homoaconitase large subunit: BHR79_01390; methanogen homoaconitase small subunit: BHR79_02815.
* Homoisocitrate => 2-Oxoadipate. Homoisocitrate + NAD+ <=> 2-Oxoadipate + CO2 + NADH + H+ (R01934, EC 1.1.1.87). Catalysed by methanogen homoisocitrate dehydrogenase: BHR79_02805.
* O-Phospho-L-homoserine => L-Threonine. O-Phospho-L-homoserine + H2O <=> L-Threonine + Orthophosphate (R01466, EC 4.2.3.1). Catalysed by threonine synthase: BHR79_05420.
* D-Fructose 1,6-bisphosphate <=> D-Glyceraldehyde 3-phosphate. D-Fructose 1,6-bisphosphate <=> Glycerone phosphate + D-Glyceraldehyde 3-phosphate (R01068, EC 4.1.2.13). Catalysed by fructose-bisphosphate aldolase, class II: BHR79_02475; fructose-bisphosphate aldolase / 2-amino-3,7-dideoxy-D-threo-hept-6-ulosonate synthase: BHR79_02305, BHR79_10150.
* L-Arogenate => L-Phenylalanine. L-Arogenate <=> L-Phenylalanine + H2O + CO2 (R00691, EC 4.2.1.51). Catalysed by prephenate dehydratase: BHR79_08730.
* D-Ribose 5-phosphate => 5-Phospho-alpha-D-ribose 1-diphosphate. ATP + D-Ribose 5-phosphate <=> AMP + 5-Phospho-alpha-D-ribose 1-diphosphate (R01049, EC 2.7.6.1). Catalysed by ribose-phosphate pyrophosphokinase: BHR79_04245.
* Pyruvate => Oxaloacetate. ATP + Pyruvate + HCO3- <=> ADP + Orthophosphate + Oxaloacetate (R00344, EC 6.4.1.1). Catalysed by pyruvate carboxylase subunit A: BHR79_00260; pyruvate carboxylase subunit B: BHR79_00265.
* 3-Methyl-2-oxobutanoic acid => alpha-Isopropylmalate. alpha-Isopropylmalate + CoA <=> Acetyl-CoA + 3-Methyl-2-oxobutanoic acid + H2O (R01213, EC 2.3.3.13). Catalysed by 2-isopropylmalate synthase: BHR79_03915.
* alpha-Isopropylmalate => (2R,3S)-3-Isopropylmalate. (2R,3S)-3-Isopropylmalate <=> alpha-Isopropylmalate (R10170, EC 4.2.1.33). Catalysed by 3-isopropylmalate/(R)-2-methylmalate dehydratase large subunit: BHR79_04275; 3-isopropylmalate/(R)-2-methylmalate dehydratase small subunit: BHR79_03860.
* L-Aspartate <=> Oxaloacetate. L-Aspartate + 2-Oxoglutarate <=> Oxaloacetate + L-Glutamate (R00355, EC 2.6.1.1). Catalysed by aspartate aminotransferase: BHR79_04300, BHR79_07930.
* L-Glutamate => L-Glutamine. ATP + L-Glutamate + Ammonia <=> ADP + Orthophosphate + L-Glutamine (R00253, EC 6.3.1.2). Catalysed by glutamine synthetase: BHR79_02430, BHR79_04730.
* L-Glutamine => L-Glutamate. 2 L-Glutamate + NADP+ <=> L-Glutamine + 2-Oxoglutarate + NADPH + H+ (R00114, EC 1.4.1.13). Catalysed by glutamate synthase (NADPH) small chain: BHR79_05565.
* Glycine <=> L-Serine. 5,10-Methylenetetrahydrofolate + Glycine + H2O <=> Tetrahydrofolate + L-Serine (R00945, EC 2.1.2.1). Catalysed by glycine hydroxymethyltransferase: BHR79_04065.
* D-Fructose 6-phosphate <=> D-Fructose 1,6-bisphosphate. ADP + D-Fructose 6-phosphate <=> AMP + D-Fructose 1,6-bisphosphate (R05805, EC 2.7.1.146). Catalysed by ADP-dependent phosphofructokinase/glucokinase: BHR79_05490, BHR79_05495.
* (S)-1-Pyrroline-5-carboxylate => L-Proline. L-Proline + NAD+ <=> (S)-1-Pyrroline-5-carboxylate + NADH + H+ (R01248, EC 1.5.1.2). Catalysed by pyrroline-5-carboxylate reductase: BHR79_02015.
* L-Histidinol => L-Histidine. L-Histidinol + 2 NAD+ + H2O <=> L-Histidine + 2 NADH + 2 H+ (R01158, EC 1.1.1.23). Catalysed by histidinol dehydrogenase: BHR79_00605.
* L-Leucine <=> 4-Methyl-2-oxopentanoate. L-Leucine + 2-Oxoglutarate <=> 4-Methyl-2-oxopentanoate + L-Glutamate (R01090, EC 2.6.1.42). Catalysed by branched-chain amino acid aminotransferase: BHR79_04460.

[Modules complete in this genome]
* Valine/isoleucine biosynthesis, pyruvate => valine / 2-oxobutanoate => isoleucine (M00019)
* Tryptophan biosynthesis, chorismate => tryptophan (M00023)
* Ornithine biosynthesis, glutamate => ornithine (M00028)
* Citrate cycle, first carbon oxidation, oxaloacetate => 2-oxoglutarate (M00010)
* Glycolysis, core module involving three-carbon compounds (M00002)
* PRPP biosynthesis, ribose-5P => PRPP (M00005)
* Proline biosynthesis, glutamate => proline (M00015)
* Isoleucine biosynthesis, pyruvate => 2-oxobutanoate (M00535)
* 2-Oxocarboxylic acid chain extension, 2-oxoglutarate => 2-oxoadipate => 2-oxopimelate => 2-oxosuberate (M00608)
* Pentose phosphate pathway, archaea, fructose-6P => ribose-5P (M00580)
* Leucine biosynthesis, 2-oxoisovalerate => 2-oxoisocaproate (M00432)
* Arginine biosynthesis, ornithine => arginine (M00844)
